Nucleotide Metabolism in an organism or community that the file does not name
Subsystem of SRR9274694.asm1 (Gibbons-Lab/2021_microbiome_course_data), a genome-scale metabolic model of an organism or community that the file does not name. It holds 47 reactions and 18 genes.
The model file names no subsystems; reactions are grouped by the subsystem or pathway that their identifiers have in BiGG, VMH, KEGG or MetaCyc, so a group may be only a fragment of its pathway.

reaction | equation | compartment | EC | gene rule | PMID
Adenylate kinase (Inorganic triphosphate) | AMP + Inorganic triphosphate <-> ADP + Diphosphate | cytosol | 2.7.4.3 | k141_589_7 | -
Adenylate kinase (Inorganic triphosphate) | AMP + Inorganic triphosphate <-> ADP + Diphosphate | cytosol | - | k141_589_7 | -
NCAIR synthetase and NCAIR mutase | 5-amino-1-(5-phospho-D-ribosyl)imidazole + ATP + Bicarbonate -> 5-amino-1-(5-phospho-D-ribosyl)imidazole-4-carboxylate + ADP + H+ + Phosphate | cytosol | - | k141_722_34 | -
Aspartate carbamoyltransferase | L-Aspartate + Carbamoyl phosphate -> N-Carbamoyl-L-aspartate + H+ + Phosphate | cytosol | - | k141_1289_104 | -
ATP pyridoxal 5'-phosphotransferase | ATP + Pyridoxamine -> ADP + Pyridoxamine 5'-phosphate + H+ | cytosol | - | k141_1574_5 | -
DTTP cytidine 5'-phosphotransferase | Cytidine + DTTP <-> CMP + DTDP + H+ | cytosol | - | k141_1665_62 | -
CMP deaminase | CMP + H2O + H+ -> Ammonium + UMP | cytosol | 3.5.4.12 | k141_207_9 or k141_2575_20 | -
CTP synthase  NH3 | ATP + Ammonium + UTP -> ADP + CTP + 2 H+ + Phosphate | cytosol | 6.3.4.2 | k141_2782_127 | -
Cytidine kinase (ATP) | ATP + Cytidine -> ADP + CMP + H+ | cytosol | - | k141_1665_62 | -
Cytidine kinase (GTP) | Cytidine + GTP -> CMP + GDP + H+ | cytosol | - | k141_1665_62 | -
Cytidylate kinase (dCMP,dGTP) | Cytidine + DGTP <-> CMP + DGDP + H+ | cytosol | - | k141_1665_62 | -
DATP cytidine 5'-phosphotransferase | Cytidine + DATP -> CMP + DADP + H+ | cytosol | - | k141_1665_62 | -
DATP uridine 5'-phosphotransferase | DATP + Uridine -> DADP + UMP + H+ | cytosol | - | k141_1665_62 | -
DCTP cytidine 5'-phosphotransferase | Cytidine + DCTP -> CMP + DCDP + H+ | cytosol | - | k141_1665_62 | -
DGTP uridine 5'-phosphotransferase | DGTP + Uridine -> DGDP + UMP + H+ | cytosol | - | k141_1665_62 | -
Dihydoorotic acid dehydrogenase NAD | (S)-Dihydroorotate + NAD+ -> H+ + NADH + Orotate | cytosol | - | k141_2077_6 | -
Deoxyribokinase | ATP + Deoxyribose -> 2-Deoxy-D-ribose 5-phosphate + ADP + H+ | cytosol | - | k141_961_21 | -
DTTP uridine 5'-phosphotransferase | DTTP + Uridine -> DTDP + UMP + H+ | cytosol | - | k141_1665_62 | -
DUTP cytidine 5'-phosphotransferase | Cytidine + DUTP -> CMP + DUDP + H+ | cytosol | - | k141_1665_62 | -
DUTP diphosphatase | DUTP + H2O -> DUMP + Diphosphate + H+ | cytosol | - | k141_2452_26 | -
5'-nucleotidase (dUMP) | DUMP + H2O -> Deoxyuridine + Phosphate | cytosol | - | k141_1650_15 or k141_722_66 | -
Deoxyuridine kinase (ATP:Deoxyuridine) | ATP + Deoxyuridine -> ADP + DUMP + H+ | cytosol | - | k141_1650_15 | -
Deoxyuridine phosphorylase | Deoxyuridine + Phosphate <-> 2-Deoxy-D-ribose 1-phosphate + Uracil | cytosol | - | k141_479_44 | -
Purine-nucleoside phosphorylase (Deoxyadenosine) | Deoxyadenosine + Phosphate <-> 2-Deoxy-D-ribose 1-phosphate + Adenine | cytosol | - | k141_479_44 | -
Purine-nucleoside phosphorylase (Deoxyguanosine) | Deoxyguanosine + Phosphate <-> 2-Deoxy-D-ribose 1-phosphate + Guanine | cytosol | - | k141_479_44 | -
Purine-nucleoside phosphorylase (Deoxyinosine) | Deoxyinosine + Phosphate <-> 2-Deoxy-D-ribose 1-phosphate + Hypoxanthine | cytosol | - | k141_479_44 | -
Purine-nucleoside phosphorylase (Inosine) | Inosine + Phosphate <-> Hypoxanthine + Alpha-D-Ribose 1-phosphate | cytosol | - | k141_479_44 | -
Purine-nucleoside phosphorylase (Adenosine) | Adenosine + Phosphate <-> Adenine + Alpha-D-Ribose 1-phosphate | cytosol | - | k141_479_44 | -
Purine-nucleoside phosphorylase (Xanthosine) | Phosphate + Xanthosine <-> Alpha-D-Ribose 1-phosphate + Xanthine | cytosol | - | k141_479_44 | -
DUTP uridine 5'-phosphotransferase | DUTP + Uridine -> DUDP + UMP + H+ | cytosol | - | k141_1665_62 | -
Glutamyl-tRNA synthetase | ATP + L-Glutamate + TRNA (Glu) -> AMP + L-Glutamyl-tRNA(Glu) + Diphosphate | cytosol | - | k141_356_25 | -
5-Methylcytosine aminohydrolase | 5-Methylcytosine + H2O + H+ -> Ammonium + Thymine | cytosol | 3.5.4.1 | k141_1130_93 | -
Nucleoside triphosphate pyrophosphorylase (ditp) | DITP(4-) + H2O -> DIMP C10H12N4O7P + Diphosphate + H+ | cytosol | - | k141_695_66 | -
Nucleoside triphosphate pyrophosphorylase (xtp) | H2O + XTP -> Diphosphate + Xanthosine 5'-phosphate + H+ | cytosol | - | k141_695_66 | -
Nucleoside triphosphate pyrophosphorylase (dgtp) | DGTP + H2O -> DGMP + Diphosphate + H+ | cytosol | - | k141_695_66 | -
Nucleoside triphosphate pyrophosphorylase (gtp) | GTP + H2O -> GMP + Diphosphate + H+ | cytosol | - | k141_695_66 | -
Nucleoside triphosphate pyrophosphorylase (utp) | H2O + UTP -> Diphosphate + UMP + H+ | cytosol | - | k141_695_66 | -
Nucleoside triphosphate pyrophosphorylase (itp) | H2O + ITP -> IMP + Diphosphate + H+ | cytosol | - | k141_695_66 | -
Purine-nucleoside phosphorylase (Guanosine) | Guanosine + Phosphate -> Guanine + Alpha-D-Ribose 1-phosphate | cytosol | - | k141_479_44 | -
Thymidine kinase (ATP:thymidine) | ATP + Thymidine -> ADP + DTMP + H+ | cytosol | - | k141_1650_15 | -
UTP cytidine 5'-phosphotransferase | Cytidine + UTP -> CMP + UDP + H+ | cytosol | - | k141_1665_62 | -
DCTP uridine 5'-phosphotransferase | DCTP + Uridine -> DCDP + UMP + H+ | cytosol | - | k141_1665_62 | -
UTP uridine 5'-phosphotransferase | Uridine + UTP -> UDP + UMP + H+ | cytosol | - | k141_1665_62 | -
Uridine kinase (ATP:Uridine) | ATP + Uridine -> ADP + UMP + H+ | cytosol | - | k141_1665_62 | -
Uridine kinase (GTP:Uridine) | GTP + Uridine -> GDP + UMP + H+ | cytosol | - | k141_1665_62 | -
Uridine kinase (ITP:Uridine) | ITP + Uridine -> IDP + UMP + H+ | cytosol | - | k141_1665_62 | -
ITP cytidine 5'-phosphotransferase | Cytidine + ITP -> CMP + IDP + H+ | cytosol | - | k141_2530_66 | -

Genes: k141_589_7, k141_722_34, k141_1289_104, k141_1574_5, k141_1665_62, k141_207_9, k141_2575_20, k141_2782_127, k141_2077_6, k141_961_21, k141_1650_15, k141_479_44, k141_2452_26, k141_356_25, k141_1130_93, k141_722_66, k141_695_66, k141_2530_66